Histidine metabolism in Lactobacillus johnsonii
Subsystem of Lactobacillus johnsonii strain 117k (Tjmoutinho/Lactobacillus), a genome-scale metabolic model of Lactobacillus johnsonii. It holds 4 reactions and 4 genes.
The model file names no subsystems; reactions are grouped by the subsystem or pathway that their identifiers have in BiGG, VMH, KEGG or MetaCyc, so a group may be only a fragment of its pathway.

1. beta-Alanyl-N(pai)-methyl-L-histidine hydrolase (rxn02353_c), EC 3.4.13.20, 3.4.13.5
   H2O + Anserine <-> beta-Alanine + 1-Methylhistidine  (cytosol)
   Genes: 33959_._333_._peg_._8

2. N-Formyl-L-aspartate amidohydrolase (rxn00376_c), EC 3.5.1.15, 3.5.1.8
   H2O + N-Formyl-L-aspartate <-> L-Aspartate + Formate  (cytosol)
   Genes: 33959_._333_._peg_._639

3. L-histidine carboxy-lyase (histamine-forming) (rxn00866_c), EC 4.1.1.22, 4.1.1.28
   H+ + L-Histidine <-> CO2 + Histamine  (cytosol)
   Genes: 33959_._333_._peg_._638

4. 5-Formiminotetrahydrofolate:L-glutamate N-formiminotransferase (rxn01641_c), EC 2.1.2.5
   L-Glutamate + 5-Formiminotetrahydrofolate <-> Tetrahydrofolate + N-Formimino-L-glutamate  (cytosol)
   Genes: 33959_._333_._peg_._1612